Cardiolipin Biosynthesis CL(16:1(9Z)/14:0/16:0/22:5(7Z,10Z,13Z,16Z,19Z)) (SMP0209364)

Organism: Homo sapiens
Category: Metabolic

Summary
Cardiolipin (CL) is an important component of the inner mitochondrial membrane where it constitutes about 20% of the total lipid composition. It is essential for the optimal function of numerous enzymes that are involved in mitochondrial energy metabolism (Wikipedia). Cardiolipin biosynthesis occurs mainly in the mitochondria, but there also exists an alternative synthesis route for CDP-diacylglycerol that takes place in the endoplasmic reticulum. This second route may supplement this pathway. All membrane-localized enzymes are coloured dark green in the image. First, dihydroxyacetone phosphate (or glycerone phosphate) from glycolysis is used by the cytosolic enzyme glycerol-3-phosphate dehydrogenase [NAD(+)] to synthesize sn-glycerol 3-phosphate. Second, the mitochondrial outer membrane enzyme glycerol-3-phosphate acyltransferase esterifies an acyl-group to the sn-1 position of sn-glycerol 3-phosphate to form 1-acyl-sn-glycerol 3-phosphate (lysophosphatidic acid or LPA). Third, the enzyme 1-acyl-sn-glycerol-3-phosphate acyltransferase converts LPA into phosphatidic acid (PA or 1,2-diacyl-sn-glycerol 3-phosphate) by esterifying an acyl-group to the sn-2 position of the glycerol backbone. PA is then transferred to the inner mitochondrial membrane to continue cardiolipin synthesis. Fourth, magnesium-dependent phosphatidate cytidylyltransferase catalyzes the conversion of PA into CDP-diacylglycerol. Fifth, CDP-diacylglycerol--glycerol-3-phosphate 3-phosphatidyltransferase synthesizes phosphatidylglycerophosphate (PGP). Sixth, phosphatidylglycerophosphatase and protein-tyrosine phosphatase dephosphorylates PGP to form phosphatidylglycerol (PG). Last, cardiolipin synthase catalyzes the synthesis of cardiolipin by transferring a phosphatidyl group from a second CDP-diacylglycerol to PG. It requires a divalent metal cation cofactor.

Reactions among these elements
1. Dihydroxyacetone phosphate + NADH => Glycerol 3-phosphate + NAD; catalyst: Glycerol-3-phosphate dehydrogenase [NAD(+)], cytoplasmic (GPD1)

Proteins
Glycerol-3-phosphate dehydrogenase [NAD(+)], cytoplasmic (GPD1, P21695); 1-Acyl-sn-glycerol-3-phosphate acyltransferase epsilon (AGPAT5, Q9NUQ2); Phosphatidate cytidylyltransferase 2 (CDS2, O95674); CDP-diacylglycerol--glycerol-3-phosphate 3-phosphatidyltransferase, mitochondrial (PGS1, Q32NB8); Phosphatidylglycerophosphatase and protein-tyrosine phosphatase 1 (PTPMT1, Q8WUK0); Cardiolipin synthase (CRLS1, Q9UJA2); Glycerol-3-phosphate acyltransferase

Genes in the diagram
GPAM

Metabolites
CDP-DG(16:0/22:5(7Z,10Z,13Z,16Z,19Z)); CDP-DG(16:1(9Z)/14:0); Coenzyme A; Cytidine monophosphate; Cytidine triphosphate; Dihydroxyacetone phosphate; Glycerol 3-phosphate; Hydrogen Ion; LysoPA(16:1(9Z)/0:0); NAD; NADH; PA(16:1(9Z)/14:0); PG(16:0/16:0); PGP(16:1(9Z)/14:0); Phosphate; Pyrophosphate; Tetradecanoyl-CoA ; Water

References
PMID 16678169, PMID 21173190, PMID 22409430, PMID 18238778, PMID 16460752, PMID 24549054, PMID 7772607, PMID 14702039, PMID 17974005